A KEGG organism pathway
Organism: Enterobacter sp. ODB01 (Prokaryotes > Bacteria > Enterobacteria > Enterobacter) (part 1 of 2)
Derived from the reference map by orthology, which does not show that the pathway is active here.

## Reaction sequence 1
Step 1: beta-D-Glucose 6-phosphate <=> D-Glucono-1,5-lactone 6-phosphate. beta-D-Glucose 6-phosphate + NADP+ <=> D-Glucono-1,5-lactone 6-phosphate + NADPH + H+ (R02736, EC 1.1.1.363, 1.1.1.49). Catalysed by glucose-6-phosphate 1-dehydrogenase: A4308_17945. Alternatively: beta-D-Glucose 6-phosphate + NAD+ <=> D-Glucono-1,5-lactone 6-phosphate + NADH + H+ (R10907, EC 1.1.1.363). Catalysed by glucose-6-phosphate 1-dehydrogenase: A4308_17945.
Step 2: D-Glucono-1,5-lactone 6-phosphate <=> 6-Phospho-D-gluconate. D-Glucono-1,5-lactone 6-phosphate + H2O <=> 6-Phospho-D-gluconate (R02035, EC 3.1.1.31). Catalysed by 6-phosphogluconolactonase: A4308_00405, A4308_10560.
Step 3: 6-Phospho-D-gluconate <=> D-Ribulose 5-phosphate. 6-Phospho-D-gluconate + NADP+ <=> D-Ribulose 5-phosphate + CO2 + NADPH + H+ (R01528, EC 1.1.1.44). Catalysed by 6-phosphogluconate dehydrogenase: A4308_19225. Alternatively: 6-Phospho-D-gluconate + NAD+ <=> D-Ribulose 5-phosphate + CO2 + NADH + H+ (R10221, EC 1.1.1.343). Catalysed by 6-phosphogluconate dehydrogenase: A4308_19225.
Step 4: D-Ribulose 5-phosphate <=> D-Xylulose 5-phosphate (R01529, EC 5.1.3.1). Catalysed by ribulose-phosphate 3-epimerase: A4308_05345.
Step 5: From the product of step 3: D-Ribulose 5-phosphate <=> D-Ribose 5-phosphate. D-Ribose 5-phosphate <=> D-Ribulose 5-phosphate (R01056, EC 5.3.1.6). Catalysed by ribose 5-phosphate isomerase A: A4308_03040.
Step 6: D-Ribose 5-phosphate + D-Xylulose 5-phosphate <=> Sedoheptulose 7-phosphate + D-Glyceraldehyde 3-phosphate. Sedoheptulose 7-phosphate + D-Glyceraldehyde 3-phosphate <=> D-Ribose 5-phosphate + D-Xylulose 5-phosphate (R01641, EC 2.2.1.1). Catalysed by transketolase: A4308_03080, A4308_20205, A4308_20210, A4308_20815.
Step 7: Sedoheptulose 7-phosphate + D-Glyceraldehyde 3-phosphate <=> D-Erythrose 4-phosphate + D-Fructose 6-phosphate (R08575, EC 2.2.1.2). Catalysed by transaldolase: A4308_20810.
Step 8: D-Erythrose 4-phosphate + D-Xylulose 5-phosphate <=> D-Fructose 6-phosphate + D-Glyceraldehyde 3-phosphate. D-Fructose 6-phosphate + D-Glyceraldehyde 3-phosphate <=> D-Erythrose 4-phosphate + D-Xylulose 5-phosphate (R01067, EC 2.2.1.1). Catalysed by transketolase: A4308_03080, A4308_20205, A4308_20210, A4308_20815.
Step 9: D-Fructose 6-phosphate <=> alpha-D-Glucose 6-phosphate. alpha-D-Glucose 6-phosphate <=> D-Fructose 6-phosphate (R13199, EC 5.3.1.9). Catalysed by glucose-6-phosphate isomerase: pgi (A4308_01565).
Step 10: alpha-D-Glucose 6-phosphate <=> beta-D-Glucose 6-phosphate (R02739, EC 5.1.3.15, 5.3.1.9). Catalysed by glucose-6-phosphate 1-epimerase: A4308_13590; glucose-6-phosphate isomerase: pgi.

## Reaction sequence 2
Step 1: Phenylacetic acid <=> Phenylacetyl-CoA. ATP + Phenylacetic acid + CoA <=> AMP + Diphosphate + Phenylacetyl-CoA (R02539, EC 6.2.1.30). Catalysed by phenylacetate-CoA ligase: A4308_14990.
Step 2: Phenylacetyl-CoA <=> 2-(1,2-Epoxy-1,2-dihydrophenyl)acetyl-CoA. Phenylacetyl-CoA + Oxygen + NADPH + H+ <=> 2-(1,2-Epoxy-1,2-dihydrophenyl)acetyl-CoA + H2O + NADP+ (R09838, EC 1.14.13.149). Catalysed by ring-1,2-phenylacetyl-CoA epoxidase subunit PaaA: paaA (A4308_14940); ring-1,2-phenylacetyl-CoA epoxidase subunit PaaB: paaB (A4308_14945); ring-1,2-phenylacetyl-CoA epoxidase subunit PaaC: A4308_14950; ring-1,2-phenylacetyl-CoA epoxidase subunit PaaD: A4308_14955; ring-1,2-phenylacetyl-CoA epoxidase subunit PaaE: A4308_14960.
Step 3: 2-(1,2-Epoxy-1,2-dihydrophenyl)acetyl-CoA <=> 2-Oxepin-2(3H)-ylideneacetyl-CoA (R09837, EC 5.3.3.18). Catalysed by 2-(1,2-epoxy-1,2-dihydrophenyl)acetyl-CoA isomerase: A4308_14970.
Step 4: 2-Oxepin-2(3H)-ylideneacetyl-CoA <=> 3-Oxo-5,6-dehydrosuberyl-CoA semialdehyde. 2-Oxepin-2(3H)-ylideneacetyl-CoA + H2O <=> 3-Oxo-5,6-dehydrosuberyl-CoA semialdehyde (R09836, EC 3.3.2.12). Catalysed by oxepin-CoA hydrolase / 3-oxo-5,6-dehydrosuberyl-CoA semialdehyde dehydrogenase: A4308_14935.
Step 5: 3-Oxo-5,6-dehydrosuberyl-CoA semialdehyde <=> 3-Oxo-5,6-dehydrosuberyl-CoA. 3-Oxo-5,6-dehydrosuberyl-CoA semialdehyde + NADP+ + H2O <=> 3-Oxo-5,6-dehydrosuberyl-CoA + NADPH + H+ (R09820, EC 1.2.1.91). Catalysed by oxepin-CoA hydrolase / 3-oxo-5,6-dehydrosuberyl-CoA semialdehyde dehydrogenase: A4308_14935.
Step 6: 3-Oxo-5,6-dehydrosuberyl-CoA <=> 5-Carboxy-2-pentenoyl-CoA. 3-Oxo-5,6-dehydrosuberyl-CoA + CoA <=> 5-Carboxy-2-pentenoyl-CoA + Acetyl-CoA (R09839, EC 2.3.1.223). Catalysed by 3-oxo-5,6-didehydrosuberyl-CoA/3-oxoadipyl-CoA thiolase: A4308_14985; 2-(1,2-epoxy-1,2-dihydrophenyl)acetyl-CoA isomerase: A4308_14970.
Step 7: 5-Carboxy-2-pentenoyl-CoA <=> (3S)-3-Hydroxyadipyl-CoA. 5-Carboxy-2-pentenoyl-CoA + H2O <=> (3S)-3-Hydroxyadipyl-CoA (R06942, EC 4.2.1.17). Catalysed by enoyl-CoA hydratase: A4308_14965; 3-hydroxyacyl-CoA dehydrogenase / enoyl-CoA hydratase / 3-hydroxybutyryl-CoA epimerase: fadJ (A4308_20405); 3-hydroxyacyl-CoA dehydrogenase / enoyl-CoA hydratase / 3-hydroxybutyryl-CoA epimerase / enoyl-CoA isomerase: fadB (A4308_06045).
Step 8: (3S)-3-Hydroxyadipyl-CoA <=> 3-Oxoadipyl-CoA. (3S)-3-Hydroxyadipyl-CoA + NAD+ <=> 3-Oxoadipyl-CoA + NADH + H+ (R06941, EC 1.1.1.157, 1.1.1.35). Catalysed by 3-hydroxybutyryl-CoA dehydrogenase: A4308_14975; 3-hydroxyacyl-CoA dehydrogenase / enoyl-CoA hydratase / 3-hydroxybutyryl-CoA epimerase: fadJ; 3-hydroxyacyl-CoA dehydrogenase / enoyl-CoA hydratase / 3-hydroxybutyryl-CoA epimerase / enoyl-CoA isomerase: fadB.
Step 9: 3-Oxoadipyl-CoA <=> Succinyl-CoA. Succinyl-CoA + Acetyl-CoA <=> CoA + 3-Oxoadipyl-CoA (R00829, EC 2.3.1.16, 2.3.1.174). Catalysed by acetyl-CoA acyltransferase: fadA (A4308_06050), fadI (A4308_20410); 3-oxo-5,6-didehydrosuberyl-CoA/3-oxoadipyl-CoA thiolase: A4308_14985.

## Reaction sequence 3
Step 1: D-Galacturonate <=> D-Tagaturonate (R01983, EC 5.3.1.12). Catalysed by glucuronate isomerase: A4308_03950.
Step 2: D-Tagaturonate <=> D-Altronate. D-Altronate + NAD+ <=> D-Tagaturonate + NADH + H+ (R02555, EC 1.1.1.58). Catalysed by tagaturonate reductase: A4308_15705.
Step 3: D-Altronate <=> 2-Dehydro-3-deoxy-D-gluconate. D-Altronate <=> 2-Dehydro-3-deoxy-D-gluconate + H2O (R01540, EC 4.2.1.7). Catalysed by altronate hydrolase: A4308_03945.
Step 4: 2-Dehydro-3-deoxy-D-gluconate <=> 2-Dehydro-3-deoxy-6-phospho-D-gluconate. ATP + 2-Dehydro-3-deoxy-D-gluconate <=> ADP + 2-Dehydro-3-deoxy-6-phospho-D-gluconate (R01541, EC 2.7.1.45). Catalysed by 2-dehydro-3-deoxygluconokinase: A4308_05915, A4308_08030.
Step 5: 2-Dehydro-3-deoxy-6-phospho-D-gluconate <=> Pyruvate + D-Glyceraldehyde 3-phosphate. 2-Dehydro-3-deoxy-6-phospho-D-gluconate <=> D-Glyceraldehyde 3-phosphate + Pyruvate (R05605, EC 4.1.2.14). Catalysed by 2-dehydro-3-deoxyphosphogluconate aldolase / (4S)-4-hydroxy-2-oxoglutarate aldolase: A4308_17935.

## Reaction sequence 4
Step 1: Sulfate <=> Adenylyl sulfate. ATP + Sulfate <=> Diphosphate + Adenylyl sulfate (R00529, EC 2.7.7.4). Catalysed by sulfate adenylyltransferase subunit 1: cysN (A4308_02465); sulfate adenylyltransferase subunit 2: A4308_02470.
Step 2: Adenylyl sulfate <=> 3'-Phosphoadenylyl sulfate. ATP + Adenylyl sulfate <=> ADP + 3'-Phosphoadenylyl sulfate (R00509, EC 2.7.1.25). Catalysed by adenylylsulfate kinase: A4308_02460.
Step 3: 3'-Phosphoadenylyl sulfate <=> Sulfite. Thioredoxin + 3'-Phosphoadenylyl sulfate <=> Thioredoxin disulfide + Sulfite + Adenosine 3',5'-bisphosphate (R02021, EC 1.8.4.8). Catalysed by phosphoadenosine phosphosulfate reductase: A4308_02485.
Step 4: Sulfite <=> Hydrogen sulfide. Hydrogen sulfide + 3 NADP+ + 3 H2O <=> Sulfite + 3 NADPH + 3 H+ (R00858, EC 1.8.1.2). Catalysed by sulfite reductase (NADPH) flavoprotein alpha-component: cysJ (A4308_02495); sulfite reductase (NADPH) hemoprotein beta-component: A4308_02490.

## Reaction sequence 5
Step 1: Nitrate <=> Nitrite. Nitrite + Acceptor + H2O <=> Nitrate + Reduced acceptor (R00798, EC 1.7.99.-). Catalysed by nitrate reductase / nitrite oxidoreductase, alpha subunit: narZ (A4308_16155), narZ (A4308_17245); nitrate reductase / nitrite oxidoreductase, beta subunit: narH (A4308_16160), narH (A4308_17240); assimilatory nitrate reductase catalytic subunit: A4308_17270; nitrate reductase gamma subunit: narI (A4308_16170), narI (A4308_17230).
Step 2: Nitrite <=> Ammonia. Ammonia + 3 NAD+ + 2 H2O <=> Nitrite + 3 NADH + 3 H+ (R00787, EC 1.7.1.15, 1.7.1.4). Catalysed by nitrite reductase [NAD(P)H]: A4308_17275; nitrite reductase (NADH) large subunit: A4308_05315; nitrite reductase (NADH) small subunit: nirD (A4308_05320). Alternatively: Ammonia + 3 NADP+ + 2 H2O <=> Nitrite + 3 NADPH + 3 H+ (R00789, EC 1.7.1.4). Catalysed by nitrite reductase [NAD(P)H]: A4308_17275.

## Reaction sequence 6
Step 1: Acetyl-CoA <=> Acetyl phosphate. Acetyl-CoA + Orthophosphate <=> CoA + Acetyl phosphate (R00230, EC 2.3.1.8). Catalysed by phosphate acetyltransferase: A4308_20200.
Step 2: Acetyl phosphate <=> Acetate. ATP + Acetate <=> ADP + Acetyl phosphate (R00315, EC 2.7.2.1). Catalysed by acetate kinase: A4308_20195.

## Reaction sequence 7
Step 1: Phosphoenolpyruvate + CO2 <=> Oxaloacetate. Orthophosphate + Oxaloacetate <=> H2O + Phosphoenolpyruvate + CO2 (R00345, EC 4.1.1.31). Catalysed by phosphoenolpyruvate carboxylase: A4308_06530.
Step 2: Oxaloacetate <=> (S)-Malate. (S)-Malate + NAD+ <=> Oxaloacetate + NADH + H+ (R00342, EC 1.1.1.37). Catalysed by malate dehydrogenase: A4308_04575.

## Reaction sequence 8 (genes listed for only part of it)
Step 1: Acetyl-CoA <=> Pyruvate. 2 Reduced ferredoxin + Acetyl-CoA + CO2 + 2 H+ <=> 2 Oxidized ferredoxin + Pyruvate + CoA (R01196, EC 1.2.7.1). Catalysed by pyruvate-ferredoxin/flavodoxin oxidoreductase: A4308_16405. Alternatively: Pyruvate + CoA + Oxidized flavodoxin <=> Acetyl-CoA + CO2 + Reduced flavodoxin (R10866, EC 1.2.8.1). Catalysed by pyruvate-ferredoxin/flavodoxin oxidoreductase: A4308_16405.
Step 2: Pyruvate <=> Phosphoenolpyruvate. ATP + Pyruvate + H2O <=> AMP + Phosphoenolpyruvate + Orthophosphate (R00199, EC 2.7.9.2). Catalysed by pyruvate, water dikinase: A4308_13965.
Step 3: Phosphoenolpyruvate <=> Oxaloacetate. Reaction R00345 (A4308_06530), as in step 1 of reaction sequence 7.
Step 4: Oxaloacetate <=> (S)-Malate. Reaction R00342 (A4308_04575), as in step 2 of reaction sequence 7.
Step 5: (S)-Malate <=> Fumarate. (S)-Malate <=> Fumarate + H2O (R01082, EC 4.2.1.2). Catalysed by fumarate hydratase D: A4308_14145; fumarate hydratase, class I: A4308_14435, A4308_18940; fumarate hydratase, class II: fumC (A4308_14440).
Step 6: Fumarate <=> Succinate. Quinone + Succinate <=> Hydroquinone + Fumarate (R02164, EC 1.3.5.1). Catalysed by succinate dehydrogenase flavoprotein subunit: sdhA (A4308_10345); succinate dehydrogenase iron-sulfur subunit: sdhB (A4308_10350); succinate dehydrogenase cytochrome b subunit: sdhC (A4308_10335); succinate dehydrogenase membrane anchor subunit: sdhD (A4308_10340); succinate dehydrogenase flavoprotein subunit: A4308_00860; succinate dehydrogenase iron-sulfur subunit: A4308_00865; succinate dehydrogenase subunit C: A4308_00870; succinate dehydrogenase subunit D: A4308_00875. Alternatively: Succinate + NAD+ <=> Fumarate + NADH + H+ (R00402, EC 1.3.1.6). Catalysed by fumarate reductase (NADH): A4308_18930.
Step 7: Succinate <=> Succinyl-CoA. ATP + Succinate + CoA <=> ADP + Orthophosphate + Succinyl-CoA (R00405, EC 6.2.1.5). Catalysed by succinyl-CoA synthetase alpha subunit: A4308_10370; succinyl-CoA synthetase beta subunit: sucC (A4308_10365).
Step 8: Succinyl-CoA <=> 2-Oxoglutarate. Reaction R01197. No gene is listed for this step.
Step 9: 2-Oxoglutarate <=> Isocitrate. Isocitrate + NADP+ <=> 2-Oxoglutarate + CO2 + NADPH + H+ (R00267, EC 1.1.1.42). Catalysed by isocitrate dehydrogenase: A4308_13500.
Step 10: Isocitrate <=> cis-Aconitate. Isocitrate <=> cis-Aconitate + H2O (R01900, EC 4.2.1.3). Catalysed by aconitate hydratase A / 2-methylisocitrate dehydratase: A4308_16730.
Step 11: cis-Aconitate <=> Citrate. Citrate <=> cis-Aconitate + H2O (R01325, EC 4.2.1.3). Catalysed by aconitate hydratase A / 2-methylisocitrate dehydratase: A4308_16730.
Step 12: Citrate <=> (3S)-Citryl-CoA. Reaction R01322. No gene is listed for this step.
Step 13: (3S)-Citryl-CoA <=> Oxaloacetate + Acetyl-CoA. Reaction R00354. No gene is listed for this step.

## Reaction sequence 9 (genes listed for only part of it)
Step 1: CO2 + D-Ribulose 1,5-bisphosphate <=> 3-Phospho-D-glycerate. Reaction R00024. No gene is listed for this step.
Step 2: 3-Phospho-D-glycerate <=> 3-Phospho-D-glyceroyl phosphate. ATP + 3-Phospho-D-glycerate <=> ADP + 3-Phospho-D-glyceroyl phosphate (R01512, EC 2.7.2.3). Catalysed by phosphoglycerate kinase: A4308_03070.
Step 3: 3-Phospho-D-glyceroyl phosphate <=> D-Glyceraldehyde 3-phosphate. D-Glyceraldehyde 3-phosphate + Orthophosphate + NAD+ <=> 3-Phospho-D-glyceroyl phosphate + NADH + H+ (R01061, EC 1.2.1.12). Catalysed by glyceraldehyde 3-phosphate dehydrogenase (phosphorylating): A4308_13595, A4308_15280, A4308_17590.
Step 4: D-Glyceraldehyde 3-phosphate <=> Glycerone phosphate (R01015, EC 5.3.1.1). Catalysed by triosephosphate isomerase (TIM): A4308_06650.
Step 5: D-Glyceraldehyde 3-phosphate + Glycerone phosphate <=> D-Fructose 1,6-bisphosphate. D-Fructose 1,6-bisphosphate <=> Glycerone phosphate + D-Glyceraldehyde 3-phosphate (R01068, EC 4.1.2.13). Catalysed by fructose-bisphosphate aldolase, class II: A4308_03065; fructose-bisphosphate aldolase, class I: A4308_19485.
Step 6: D-Fructose 1,6-bisphosphate <=> D-Fructose 6-phosphate. D-Fructose 1,6-bisphosphate + H2O <=> D-Fructose 6-phosphate + Orthophosphate (R00762, EC 3.1.3.11). Catalysed by fructose-1,6-bisphosphatase II: A4308_06630; fructose-1,6-bisphosphatase I: A4308_00470.
Step 7: D-Fructose 6-phosphate + D-Glyceraldehyde 3-phosphate <=> D-Erythrose 4-phosphate + D-Xylulose 5-phosphate. Reaction R01067 (A4308_03080, A4308_20205, A4308_20210, A4308_20815), as in step 8 of reaction sequence 1.
Step 8: D-Erythrose 4-phosphate + Glycerone phosphate <=> Sedoheptulose 1,7-bisphosphate. Sedoheptulose 1,7-bisphosphate <=> Glycerone phosphate + D-Erythrose 4-phosphate (R01829, EC 4.1.2.13). Catalysed by fructose-bisphosphate aldolase, class II: A4308_03065; fructose-bisphosphate aldolase, class I: A4308_19485.
Step 9: From the product of step 7: D-Erythrose 4-phosphate + D-Fructose 6-phosphate <=> Sedoheptulose 7-phosphate + D-Glyceraldehyde 3-phosphate. Reaction R08575 (A4308_20810), as in step 7 of reaction sequence 1.
Step 10: From the product of step 8: Sedoheptulose 1,7-bisphosphate <=> Sedoheptulose 7-phosphate. Reaction R01845. No gene is listed for this step.
Step 11: Sedoheptulose 7-phosphate + D-Glyceraldehyde 3-phosphate <=> D-Ribose 5-phosphate + D-Xylulose 5-phosphate. Reaction R01641 (A4308_03080, A4308_20205, A4308_20210, A4308_20815), as in step 6 of reaction sequence 1.
Step 12: D-Ribose 5-phosphate <=> D-Ribulose 5-phosphate. Reaction R01056 (A4308_03040), as in step 5 of reaction sequence 1.
Step 13: From the product of step 11: D-Xylulose 5-phosphate <=> D-Ribulose 5-phosphate. Reaction R01529 (A4308_05345), as in step 4 of reaction sequence 1.
Step 14: D-Ribulose 5-phosphate <=> D-Ribulose 1,5-bisphosphate. ATP + D-Ribulose 5-phosphate <=> ADP + D-Ribulose 1,5-bisphosphate (R01523, EC 2.7.1.19). Catalysed by phosphoribulokinase: A4308_05265.

## Reaction sequence 10 (genes listed for only part of it)
Step 1: Oxaloacetate + Propanoyl-CoA <=> 2-Methylcitrate. Reaction R00931. No gene is listed for this step.
Step 2: 2-Methylcitrate <=> 2-Methyl-trans-aconitate. Reaction R11263. No gene is listed for this step.
Step 3: 2-Methyl-trans-aconitate <=> (Z)-But-2-ene-1,2,3-tricarboxylate. Reaction R11264. No gene is listed for this step.
Step 4: (Z)-But-2-ene-1,2,3-tricarboxylate <=> (2S,3R)-3-Hydroxybutane-1,2,3-tricarboxylate. (2S,3R)-3-Hydroxybutane-1,2,3-tricarboxylate <=> (Z)-But-2-ene-1,2,3-tricarboxylate + H2O (R04425, EC 4.2.1.99). Catalysed by aconitate hydratase A / 2-methylisocitrate dehydratase: A4308_16730.
Step 5: (2S,3R)-3-Hydroxybutane-1,2,3-tricarboxylate <=> Succinate. (2S,3R)-3-Hydroxybutane-1,2,3-tricarboxylate <=> Pyruvate + Succinate (R00409, EC 4.1.3.30). Catalysed by isocitrate/methylisocitrate lyase: A4308_01620.
Step 6: Succinate <=> Fumarate. Reaction R02164 (sdhA, sdhB, sdhC, sdhD, A4308_00860, A4308_00865, A4308_00870, A4308_00875), as in step 6 of reaction sequence 8.
Step 7: Fumarate <=> (S)-Malate. Reaction R01082 (A4308_14145, A4308_14435, A4308_18940, fumC), as in step 5 of reaction sequence 8.
Step 8: (S)-Malate <=> Oxaloacetate. Reaction R00342 (A4308_04575), as in step 2 of reaction sequence 7. Alternatively: (S)-Malate + Quinone <=> Oxaloacetate + Hydroquinone (R00361, EC 1.1.5.4). Catalysed by malate dehydrogenase (quinone): A4308_19900.

## Reaction sequence 11 (genes listed for only part of it)
Step 1: Ascorbate <=> L-Ascorbate 6-phosphate. Protein N(pi)-phospho-L-histidine + Ascorbate <=> Protein histidine + L-Ascorbate 6-phosphate (R07671, EC 2.7.1.194). Catalysed by ascorbate PTS system EIIA or EIIAB component: A4308_00685, A4308_20225; ascorbate PTS system EIIB component: A4308_00690, A4308_20220; ascorbate PTS system EIIC component: A4308_00695, A4308_20215.
Step 2: L-Ascorbate 6-phosphate <=> 3-Dehydro-L-gulonate 6-phosphate. L-Ascorbate 6-phosphate + H2O <=> 3-Dehydro-L-gulonate 6-phosphate (R07677, EC 3.1.1.-). Catalysed by L-ascorbate 6-phosphate lactonase: A4308_00700.
Step 3: 3-Dehydro-L-gulonate 6-phosphate <=> L-Xylulose 5-phosphate. 3-Dehydro-L-gulonate 6-phosphate + H+ <=> L-Xylulose 5-phosphate + CO2 (R07125, EC 4.1.1.85). Catalysed by 3-dehydro-L-gulonate-6-phosphate decarboxylase: ulaD (A4308_00680).
Step 4: L-Xylulose 5-phosphate <=> L-Ribulose 5-phosphate. Reaction R03244. No gene is listed for this step.
Step 5: L-Ribulose 5-phosphate <=> D-Xylulose 5-phosphate (R05850, EC 5.1.3.4). Catalysed by L-ribulose-5-phosphate 4-epimerase: araD (A4308_00670).

## Reaction sequence 12 (genes listed for only part of it)
Step 1: L-Lysine <=> Cadaverine. Reaction R00462. No gene is listed for this step.
Step 2: Cadaverine <=> 5-Aminopentanal. Cadaverine + 2-Oxoglutarate <=> 5-Aminopentanal + L-Glutamate (R12214, EC 2.6.1.82). Catalysed by putrescine aminotransferase: A4308_03850.
Step 3: 5-Aminopentanal <=> 5-Aminopentanoate. 5-Aminopentanal + NAD+ + H2O <=> 5-Aminopentanoate + NADH + H+ (R12215, EC 1.2.1.19). Catalysed by aminobutyraldehyde dehydrogenase: A4308_16345.
Step 4: 5-Aminopentanoate <=> 5-Oxopentanoate. 5-Aminopentanoate + 2-Oxoglutarate <=> 5-Oxopentanoate + L-Glutamate (R02274, EC 2.6.1.48). Catalysed by 4-aminobutyrate aminotransferase / (S)-3-amino-2-methylpropionate transaminase / 5-aminovalerate transaminase: A4308_19030.
Step 5: 5-Oxopentanoate <=> Glutarate. 5-Oxopentanoate + NAD+ + H2O <=> Glutarate + NADH + H+ (R02401, EC 1.2.1.20). Catalysed by succinate-semialdehyde dehydrogenase / glutarate-semialdehyde dehydrogenase: gabD (A4308_04600).
Step 6: Glutarate + 2-Oxoglutarate <=> (S)-2-Hydroxyglutarate + Succinate. Reaction R12216. No gene is listed for this step.
Step 7: (S)-2-Hydroxyglutarate <=> 2-Oxoglutarate. Reaction R12217. No gene is listed for this step.

## Reaction sequence 13 (genes listed for only part of it)
Step 1: L-Aspartate <=> 4-Phospho-L-aspartate. ATP + L-Aspartate <=> ADP + 4-Phospho-L-aspartate (R00480, EC 2.7.2.4). Catalysed by aspartate kinase: A4308_01570; bifunctional aspartokinase / homoserine dehydrogenase 2: metL (A4308_06560).
Step 2: 4-Phospho-L-aspartate <=> L-Aspartate 4-semialdehyde. L-Aspartate 4-semialdehyde + Orthophosphate + NADP+ <=> 4-Phospho-L-aspartate + NADPH + H+ (R02291, EC 1.2.1.11). Catalysed by aspartate-semialdehyde dehydrogenase: A4308_05560, A4308_14780.
Step 3: L-Aspartate 4-semialdehyde <=> L-2,4-Diaminobutanoate. L-Glutamate + L-Aspartate 4-semialdehyde <=> 2-Oxoglutarate + L-2,4-Diaminobutanoate (R06977, EC 2.6.1.76). Catalysed by diaminobutyrate-2-oxoglutarate transaminase: A4308_19535.
Step 4: L-2,4-Diaminobutanoate <=> N(gamma)-Acetyldiaminobutyrate. Reaction R06978. No gene is listed for this step.
Step 5: N(gamma)-Acetyldiaminobutyrate <=> Ectoine. Reaction R06979. No gene is listed for this step.

## Further reactions
Acetyl-CoA <=> Malonyl-CoA. ATP + Acetyl-CoA + HCO3- <=> ADP + Orthophosphate + Malonyl-CoA (R00742, EC 6.4.1.2). Catalysed by acetyl-CoA carboxylase, biotin carboxylase subunit: A4308_04695; acetyl-CoA carboxylase carboxyl transferase subunit beta: A4308_20320; acetyl-CoA carboxylase biotin carboxyl carrier protein: A4308_04690.
3-Hydroxypropionyl-CoA <=> Propenoyl-CoA. 3-Hydroxypropionyl-CoA <=> Propenoyl-CoA + H2O (R03045, EC 4.2.1.17). Catalysed by enoyl-CoA hydratase: A4308_14965; 3-hydroxyacyl-CoA dehydrogenase / enoyl-CoA hydratase / 3-hydroxybutyryl-CoA epimerase: fadJ; 3-hydroxyacyl-CoA dehydrogenase / enoyl-CoA hydratase / 3-hydroxybutyryl-CoA epimerase / enoyl-CoA isomerase: fadB.
Propenoyl-CoA <=> Propanoyl-CoA. Propanoyl-CoA + NADP+ <=> Propenoyl-CoA + NADPH + H+ (R00919, EC 1.3.1.-). Catalysed by acrylyl-CoA reductase (NADPH): A4308_04670.
Crotonoyl-CoA <=> (S)-3-Hydroxybutanoyl-CoA. (S)-3-Hydroxybutanoyl-CoA <=> Crotonoyl-CoA + H2O (R03026, EC 4.2.1.17). Catalysed by enoyl-CoA hydratase: A4308_14965; 3-hydroxyacyl-CoA dehydrogenase / enoyl-CoA hydratase / 3-hydroxybutyryl-CoA epimerase: fadJ; 3-hydroxyacyl-CoA dehydrogenase / enoyl-CoA hydratase / 3-hydroxybutyryl-CoA epimerase / enoyl-CoA isomerase: fadB.
(S)-3-Hydroxybutanoyl-CoA <=> Acetoacetyl-CoA. (S)-3-Hydroxybutanoyl-CoA + NAD+ <=> Acetoacetyl-CoA + NADH + H+ (R01975, EC 1.1.1.35). Catalysed by 3-hydroxyacyl-CoA dehydrogenase / enoyl-CoA hydratase / 3-hydroxybutyryl-CoA epimerase: fadJ; 3-hydroxyacyl-CoA dehydrogenase / enoyl-CoA hydratase / 3-hydroxybutyryl-CoA epimerase / enoyl-CoA isomerase: fadB.
Acetoacetyl-CoA <=> Acetyl-CoA. 2 Acetyl-CoA <=> CoA + Acetoacetyl-CoA (R00238, EC 2.3.1.16, 2.3.1.9). Catalysed by acetyl-CoA C-acetyltransferase: A4308_02825, A4308_13905; acetyl-CoA acyltransferase: fadA, fadI.
2-Hydroxymuconate <=> gamma-Oxalocrotonate (R03966, EC 5.3.2.6). Catalysed by 4-oxalocrotonate tautomerase: A4308_16215.
Acetaldehyde <=> Acetyl-CoA. Acetaldehyde + CoA + NAD+ <=> Acetyl-CoA + NADH + H+ (R00228, EC 1.2.1.10). Catalysed by acetaldehyde dehydrogenase / alcohol dehydrogenase: A4308_17170.
2-Hydroxy-5-methyl-cis,cis-muconate <=> 2-Oxo-5-methyl-cis-muconate (R05389, EC 5.3.2.6). Catalysed by 4-oxalocrotonate tautomerase: A4308_16215.
Oxaloacetate + Acetyl-CoA <=> Citrate. Citrate + CoA <=> Acetyl-CoA + H2O + Oxaloacetate (R00351, EC 2.3.3.1). Catalysed by citrate synthase: gltA (A4308_10330).
Isocitrate <=> Oxalosuccinate. Isocitrate + NADP+ <=> Oxalosuccinate + NADPH + H+ (R01899, EC 1.1.1.42). Catalysed by isocitrate dehydrogenase: A4308_13500.
Oxalosuccinate <=> 2-Oxoglutarate. Oxalosuccinate <=> 2-Oxoglutarate + CO2 (R00268, EC 1.1.1.42). Catalysed by isocitrate dehydrogenase: A4308_13500.
2-Oxoglutarate <=> L-Glutamate. L-Glutamate + NADP+ + H2O <=> 2-Oxoglutarate + Ammonia + NADPH + H+ (R00248, EC 1.4.1.13, 1.4.1.4). Catalysed by glutamate dehydrogenase (NADP+): A4308_13645; glutamate synthase (NADPH) large chain: gltB (A4308_04495); glutamate synthase (NADPH) small chain: A4308_04500.
L-Lysine <=> D-Lysine (R00460, EC 5.1.1.10). Catalysed by amino-acid racemase: A4308_02800.
2-Oxoadipate <=> (R)-2-Hydroxyglutarate. 2-Oxoadipate + Oxygen <=> (R)-2-Hydroxyglutarate + CO2 (R13011, EC 1.13.11.93). Catalysed by 2-oxoadipate dioxygenase/decarboxylase: A4308_15470.
(R)-2-Hydroxyglutarate <=> 2-Oxoglutarate (R13036, EC 1.1.-.-). Catalysed by (R)-2-hydroxyglutarate dehydrogenase: A4308_13990.
Glycine <=> L-Serine. 5,10-Methylenetetrahydrofolate + Glycine + H2O <=> Tetrahydrofolate + L-Serine (R00945, EC 2.1.2.1). Catalysed by glycine hydroxymethyltransferase: A4308_21290.
Hydroxypyruvate <=> D-Glycerate. D-Glycerate + NAD+ <=> Hydroxypyruvate + NADH + H+ (R01388, EC 1.1.1.81). Catalysed by glyoxylate/hydroxypyruvate/2-ketogluconate reductase: A4308_08020; glyoxylate/hydroxypyruvate reductase: ghrA (A4308_12950).
D-Glycerate <=> 2-Phospho-D-glycerate. D-Glycerate + ATP <=> 2-Phospho-D-glycerate + ADP (R08572, EC 2.7.1.165). Catalysed by glycerate 2-kinase: A4308_02560.
2-Phospho-D-glycerate <=> Phosphoenolpyruvate. 2-Phospho-D-glycerate <=> Phosphoenolpyruvate + H2O (R00658, EC 4.2.1.11). Catalysed by enolase 1/2/3: eno (A4308_02530).
trans-Cinnamate <=> cis-3-(3-Carboxyethenyl)-3,5-cyclohexadiene-1,2-diol. trans-Cinnamate + Oxygen + NADH + H+ <=> cis-3-(3-Carboxyethenyl)-3,5-cyclohexadiene-1,2-diol + NAD+ (R06783, EC 1.14.12.19). Catalysed by 3-phenylpropionate/trans-cinnamate dioxygenase ferredoxin reductase component: A4308_03130.
Acetate <=> Acetyl-CoA. ATP + Acetate + CoA <=> AMP + Diphosphate + Acetyl-CoA (R00235, EC 6.2.1.1). Catalysed by acetyl-CoA synthetase: A4308_01175.
CO2 <=> Formate. CO2 + Hydrogen <=> Formate (R12754, EC 1.17.98.5). Catalysed by formate dehydrogenase (hydrogenase) / hydrogen-dependent carbon dioxide reductase: A4308_01155, A4308_01160, A4308_14045.
10-Formyltetrahydrofolate <=> 5,10-Methenyltetrahydrofolate. 5,10-Methenyltetrahydrofolate + H2O <=> 10-Formyltetrahydrofolate + H+ (R01655, EC 3.5.4.9). Catalysed by methylenetetrahydrofolate dehydrogenase (NADP+) / methenyltetrahydrofolate cyclohydrolase: A4308_09340.
5,10-Methenyltetrahydrofolate <=> 5,10-Methylenetetrahydrofolate. 5,10-Methylenetetrahydrofolate + NADP+ <=> 5,10-Methenyltetrahydrofolate + NADPH (R01220, EC 1.5.1.5). Catalysed by methylenetetrahydrofolate dehydrogenase (NADP+) / methenyltetrahydrofolate cyclohydrolase: A4308_09340.
5,10-Methylenetetrahydrofolate <=> 5-Methyltetrahydrofolate. 5-Methyltetrahydrofolate + NAD+ <=> 5,10-Methylenetetrahydrofolate + NADH + H+ (R07168, EC 1.5.1.54). Catalysed by methylenetetrahydrofolate reductase (NADH): metF (A4308_06555).
(2R)-3-Sulfolactate <=> 3-Sulfopyruvate. (2R)-3-Sulfolactate + NAD+ <=> 3-Sulfopyruvate + NADH + H+ (R07136, EC 1.1.1.37). Catalysed by malate dehydrogenase: A4308_04575.
D-Galactonate <=> 2-Dehydro-3-deoxy-D-galactonate. D-Galactonate <=> 2-Dehydro-3-deoxy-D-galactonate + H2O (R03033, EC 4.2.1.6). Catalysed by galactonate dehydratase: A4308_07300.
3-Oxopropanoate <=> Acetyl-CoA. 3-Oxopropanoate + CoA + NAD+ <=> Acetyl-CoA + CO2 + NADH + H+ (R00705, EC 1.2.1.18, 1.2.1.27). Catalysed by malonate-semialdehyde dehydrogenase (acetylating) / methylmalonate-semialdehyde dehydrogenase: A4308_21045.
3-Oxopropanoate <=> Acetyl-CoA. 3-Oxopropanoate + CoA + NADP+ <=> Acetyl-CoA + CO2 + NADPH + H+ (R00706, EC 1.2.1.18). Catalysed by malonate-semialdehyde dehydrogenase (acetylating) / methylmalonate-semialdehyde dehydrogenase: A4308_21045.
D-Fructose 6-phosphate <=> D-Fructose 1,6-bisphosphate. ATP + D-Fructose 6-phosphate <=> ADP + D-Fructose 1,6-bisphosphate (R00756, EC 2.7.1.11). Catalysed by 6-phosphofructokinase 1: A4308_06670; 6-phosphofructokinase 2: A4308_13820.
6-Phospho-D-gluconate <=> 2-Dehydro-3-deoxy-6-phospho-D-gluconate. 6-Phospho-D-gluconate <=> 2-Dehydro-3-deoxy-6-phospho-D-gluconate + H2O (R02036, EC 4.2.1.12). Catalysed by phosphogluconate dehydratase: A4308_17940.
Oxaloacetate <=> Phosphoenolpyruvate. ATP + Oxaloacetate <=> ADP + Phosphoenolpyruvate + CO2 (R00341, EC 4.1.1.49). Catalysed by phosphoenolpyruvate carboxykinase (ATP): A4308_05430.
(S)-Malate <=> Pyruvate + CO2. (S)-Malate + NADP+ <=> Pyruvate + CO2 + NADPH + H+ (R00216, EC 1.1.1.40). Catalysed by malate dehydrogenase (oxaloacetate-decarboxylating)(NADP+): A4308_20805.
Nitrate <=> Nitrite. Nitrate + Hydroquinone <=> Nitrite + Quinone + H2O (R09497, EC 1.7.5.1). Catalysed by nitrate reductase / nitrite oxidoreductase, alpha subunit: narZ; nitrate reductase / nitrite oxidoreductase, beta subunit: narH; nitrate reductase gamma subunit: narI.
Acetaldehyde <=> Acetate. Acetaldehyde + NADP+ + H2O <=> Acetate + NADPH + H+ (R00711, EC 1.2.1.-). Catalysed by aldehyde dehydrogenase: A4308_07900.
Glycolate <=> Glyoxylate. Glycolate + NADP+ <=> Glyoxylate + NADPH + H+ (R00465, EC 1.1.1.79). Catalysed by glyoxylate/hydroxypyruvate/2-ketogluconate reductase: A4308_08020; glyoxylate/hydroxypyruvate reductase: ghrA.
(S)-Malate <=> Glyoxylate. (S)-Malate + CoA <=> Acetyl-CoA + H2O + Glyoxylate (R00472, EC 2.3.3.9). Catalysed by malate synthase: A4308_01625.
Pyruvate <=> Phosphoenolpyruvate. ATP + Pyruvate <=> ADP + Phosphoenolpyruvate (R00200, EC 2.7.1.40). Catalysed by pyruvate kinase: A4308_14115, A4308_17955.
Pyruvate <=> Acetyl-CoA. Acetyl-CoA + Formate <=> CoA + Pyruvate (R00212, EC 2.3.1.54). Catalysed by formate C-acetyltransferase: A4308_04040, A4308_11470.

The pathway described above: Microbial metabolism in diverse environments - Enterobacter sp. ODB01
KEGG pathway end01120
Class: Pathway map
